One subsystem of 490.6 (emmamglass/PATHGENN), a genome-scale metabolic model of Neisseria sicca: 25 reactions and 39 genes.
The model file names no subsystems; reactions are grouped by the subsystem or pathway that their identifiers have in BiGG, VMH, KEGG or MetaCyc, so a group may be only a fragment of its pathway.
Gene identifiers with a prefix, such as ceu:A7L45_06905, appear to be sequence matches in KEGG and can belong to other species.

1. 2-Phospho-D-glycerate 2,3-phosphomutase, EC 5.4.2.1, 5.4.2.11, 5.4.2.12
   3-Phosphoglycerate <-> 2-Phospho-D-glycerate  (cytosol)
   Genes: ceu:A7L45_06905 or nsi:A6J88_00290 or mhey:H2LOC_003155 or keb:GXN75_14215

2. 14-3-2-protein, EC 4.2.1.11
   2-Phospho-D-glycerate <-> Phosphoenolpyruvate + H2O  (cytosol)
   Genes: nsi:A6J88_10255

3. ATP:pyruvate 2-O-phosphotransferase, EC 2.7.1.40
   ADP + Phosphoenolpyruvate + H+ <-> ATP + Pyruvate  (cytosol)
   Genes: nsi:A6J88_03870

4. pyruvate dehydrogenase E1 component alpha subunit, EC 1.2.4.1, 2.2.1.6, 4.1.1.1
   Pyruvate + TPP + H+ -> CO2 + 2-Hydroxyethyl-ThPP  (cytosol)
   Genes: nsi:A6J88_01100 or rub:GBA63_11955 or nsi:A6J88_01095 or nsi:A6J88_09435

5. 2-(alpha-Hydroxyethyl)thiamine diphosphate:lipoamide, EC 1.2.4.1
   Lipoamide + 2-Hydroxyethyl-ThPP <-> TPP + S-Acetyldihydrolipoamide  (cytosol)
   Genes: nsi:A6J88_09435

6. DIHYDLIPACETRANS-RXN, EC 2.3.1.12
   Acetyl-CoA + Dihydrolipoamide <-> CoA + S-Acetyldihydrolipoamide  (cytosol)
   Genes: nsi:A6J88_09445 or vmo:VMUT_1161

7. (S)-Lactate:NAD+ oxidoreductase, EC 1.1.1.27
   NAD + L-Lactate <-> NADH + Pyruvate + H+  (cytosol)
   Genes: nsi:A6J88_07270

8. Gtp:Oxaloacetate Carboxy-Lyase (Adding Gtp;Phosphoenolpyruvate-Forming), EC 4.1.1.32
   Oxaloacetate + GTP <-> CO2 + GDP + Phosphoenolpyruvate  (cytosol)
   Genes: tbz:BK011_03200

9. D-fructose 1,6-diphosphatase, EC 3.1.3.11
   1,6-di-O-phosphonato-beta-D-fructofuranose + H2O <-> 6-O-phosphonato-beta-D-fructofuranose + Phosphate  (cytosol)
   Genes: nsi:A6J88_11165

10. RXN-6182, EC 5.3.1.9
   6-O-phosphonato-alpha-D-glucopyranose <-> 6-O-phosphonato-beta-D-fructofuranose  (cytosol)
   Genes: nsi:A6J88_01465 or nsi:A6J88_00080

11. 3-PGK, EC 2.7.2.3
   ATP + 3-Phosphoglycerate <-> 1,3-Bisphospho-D-glycerate + ADP  (cytosol)
   Genes: dsd:GD606_04755 or nsi:A6J88_03515

12. 3-phosphoglyceraldehyde dehydrogenase, EC 1.2.1.12, 1.2.1.59
   NAD + Phosphate + Glyceraldehyde3-phosphate <-> NADH + H+ + 1,3-Bisphospho-D-glycerate  (cytosol)
   Genes: nsi:A6J88_03145 or nsi:A6J88_13270

13. ATP:alpha-D-glucose 6-phosphotransferase, EC 2.7.1.1, 2.7.1.2
   ATP + ALPHA-D-GLUCOSE <-> ADP + H+ + 6-O-phosphonato-alpha-D-glucopyranose  (cytosol)
   Genes: upi:EJG51_007175 or nsi:A6J88_00070

14. ALCOHOL-DEHYDROG-RXN, EC 1.1.1.1, 1.1.1.71
   Ethanol + NAD <-> NADH + H+ + Acetaldehyde  (cytosol)
   Genes: nsi:A6J88_06180 or std:SPPN_10495 or nsi:A6J88_04440 or nsi:A6J88_08110

15. Aldehyde Dehydrogenase, Putative (Aldh), EC 1.2.1.3, 1.2.1.5
   H2O + NAD + Acetaldehyde <-> NADH + Acetate + 2 H+  (cytosol)
   Genes: nsi:A6J88_06175

16. Acetate--Coa Ligase (Adp-Forming), EC 6.2.1.13
   ATP + CoA + Acetate <-> ADP + Phosphate + Acetyl-CoA  (cytosol)
   Genes: hhg:XM38_017340

17. Enzyme N6-(Dihydrolipoyl)Lysine:Nad+ Oxidoreductase; Dihydrolipoyl Dehydrogenase, EC 1.8.1.4
   Dihydrolipoamide-E + NAD <-> Enzyme N6-(lipoyl)lysine + NADH + H+  (cytosol)
   Genes: nsi:A6J88_09450 or nsi:A6J88_12565 or nsi:A6J88_13640

18. 1,6-Diphosphofructose aldolase, EC 4.1.2.13
   1,6-di-O-phosphonato-beta-D-fructofuranose <-> Glycerone-phosphate + Glyceraldehyde3-phosphate  (cytosol)
   Genes: nsi:A6J88_02355

19. Triosephosphate Isomerase, EC 5.3.1.1
   Glyceraldehyde3-phosphate <-> Glycerone-phosphate  (cytosol)
   Genes: nsi:A6J88_01850

20. Aldose 1-epimerase, EC 5.1.3.3
   D-Glucose <-> beta-D-Glucose  (cytosol)
   Genes: nsi:A6J88_07885

21. Glucokinase, EC 2.7.1.1, 2.7.1.2
   ATP + beta-D-Glucose <-> ADP + H+ + beta-D-Glucose 6-phosphate  (cytosol)
   Genes: upi:EJG51_007175 or nsi:A6J88_00070

22. Glucose-6-Phosphate Isomerase, EC 5.1.3.15, 5.3.1.9
   D-glucose-6-phosphate <-> beta-D-Glucose 6-phosphate  (cytosol)
   Genes: nsi:A6J88_01465 or nsi:A6J88_00080 or nfv:FAH67_00900 or stek:AXG53_18125

23. Glucose-6-Phosphate Isomerase, EC 5.3.1.9
   beta-D-Glucose 6-phosphate <-> D-fructose-6-phosphate  (cytosol)
   Genes: nsi:A6J88_01465 or nsi:A6J88_00080

24. Phosphoglucomutase, EC 5.4.2.2, 5.4.2.5
   Glucose-1-phosphate <-> D-glucose-6-phosphate  (cytosol)
   Genes: salx:SALLE_v1c03860 or nsi:A6J88_11915

25. Itp:Oxaloacetate Carboxy-Lyase (Adding Itp; Phosphoenolpyruvate-Forming), EC 4.1.1.32
   Oxaloacetate + ITP -> CO2 + Phosphoenolpyruvate + IDP  (cytosol)
   Genes: tbz:BK011_03200

Genes: nsi:A6J88_10255, ceu:A7L45_06905, nsi:A6J88_00290, mhey:H2LOC_003155, keb:GXN75_14215, hhg:XM38_017340, nsi:A6J88_01100, rub:GBA63_11955, nsi:A6J88_01095, nsi:A6J88_09435, nsi:A6J88_11165, nsi:A6J88_01465, nsi:A6J88_00080, nfv:FAH67_00900, stek:AXG53_18125, dsd:GD606_04755, nsi:A6J88_03515, upi:EJG51_007175, nsi:A6J88_00070, nsi:A6J88_06180, std:SPPN_10495, nsi:A6J88_04440, nsi:A6J88_08110, nsi:A6J88_01850, nsi:A6J88_06175, nsi:A6J88_03145, nsi:A6J88_13270, nsi:A6J88_09450, nsi:A6J88_12565, nsi:A6J88_13640, nsi:A6J88_07270, nsi:A6J88_09445, vmo:VMUT_1161, nsi:A6J88_02355, nsi:A6J88_07885, nsi:A6J88_03870, salx:SALLE_v1c03860, nsi:A6J88_11915, tbz:BK011_03200

Subsystem: Glycolysis / Gluconeogenesis